blankName (saracardoso/Metabolic_Models): Acylglycerides metabolism
Organism: Homo sapiens
21 reactions and 39 genes.

1. MAR00001, EC 3.1.1.34, 3.1.1.23
   chylomicron → chylomicron remnant + 77243 TAG-chylomicron pool  (extracellular)
   Genes: MGLL or ABHD12 or SDC1 or HSPG2 or ABHD6 or LPL or GPIHBP1
   Evidence: PMID 3942763, 1279089, 5057882, 8728311, 16200213 Closed in the default model.

2. MAR00002, EC 3.1.1.34
   H2O + TAG-chylomicron pool → 1,2-diacylglycerol-chylomicron pool + fatty acid-chylomicron pool  (extracellular)
   Genes: LPL

3. MAR00003, EC 3.1.1.3
   1,2-diacylglycerol-chylomicron pool + H2O → 1-acylglycerol-chylomicron pool + fatty acid-chylomicron pool  (extracellular)
   Genes: PNPLA4 or LIPE or PNPLA3 or LIPG or AADAC or DAGLA or DAGLB or LIPC or CEL or PNLIP or PNPLA2 or LIPF or PNLIPRP1 or PNLIPRP3 or PNLIPRP2
   Evidence: PMID 11040182, 1379598, 11812220, 15224187

4. MAR00005, EC 3.1.1.23
   1-acylglycerol-chylomicron pool + H2O → glycerol + fatty acid-chylomicron pool  (cytosol)
   Genes: MGLL or ABHD12 or ABHD6
   Evidence: PMID 2318975, 15272052, 8526865, 889853, 9341166

5. MAR00449, EC 1.1.5.3
   FAD + sn-glycerol-3-phosphate → DHAP + FADH2  (mitochondria)
   Genes: GPD2
   Evidence: PMID 7821823, 8687421, 8163052 Closed in the default model.

6. MAR00668, EC 3.1.1.3
   1,2-diacylglycerol-LD-PI pool + H2O → 1-acylglycerol-LD-PI pool + H+ + fatty acid pool  (cytosol)
   Genes: PNPLA4 or LIPE or PNPLA3 or LIPG or AADAC or DAGLA or DAGLB or LIPC or CEL or PNLIP or PNPLA2 or LIPF or PNLIPRP1 or PNLIPRP3 or PNLIPRP2
   Evidence: PMID 11812220, 15224187

7. MAR00683, EC 3.1.1.23
   1-acylglycerol-LD-PI pool + H2O → glycerol + H+ + fatty acid pool  (cytosol)
   Genes: MGLL or ABHD12 or ABHD6
   Evidence: PMID 15272052, 8526865, 889853, 9341166

8. MAR00669, EC 3.1.1.3
   1,2-diacylglycerol-LD-PC pool + H2O → 1-acylglycerol-LD-PC pool + H+ + fatty acid pool  (cytosol)
   Genes: PNPLA4 or LIPE or PNPLA3 or LIPG or AADAC or DAGLA or DAGLB or LIPC or CEL or PNLIP or PNPLA2 or LIPF or PNLIPRP1 or PNLIPRP3 or PNLIPRP2
   Evidence: PMID 11812220, 15224187

9. MAR00680, EC 3.1.1.23
   1-acylglycerol-LD-PC pool + H2O → glycerol + H+ + fatty acid pool  (cytosol)
   Genes: MGLL or ABHD12 or ABHD6
   Evidence: PMID 15272052, 8526865, 889853, 9341166

10. MAR00670, EC 3.1.1.3
   1,2-diacylglycerol-LD-PE pool + H2O → 1-acylglycerol-LD-PE pool + H+ + fatty acid pool  (cytosol)
   Genes: PNPLA4 or LIPE or PNPLA3 or LIPG or AADAC or DAGLA or DAGLB or LIPC or CEL or PNLIP or PNPLA2 or LIPF or PNLIPRP1 or PNLIPRP3 or PNLIPRP2
   Evidence: PMID 11812220, 15224187

11. MAR00681, EC 3.1.1.23
   1-acylglycerol-LD-PE pool + H2O → glycerol + H+ + fatty acid pool  (cytosol)
   Genes: MGLL or ABHD12 or ABHD6
   Evidence: PMID 15272052, 8526865, 889853, 9341166

12. MAR00671, EC 3.1.1.3
   1,2-diacylglycerol-LD-PS pool + H2O → 1-acylglycerol-LD-PS pool + H+ + fatty acid pool  (cytosol)
   Genes: PNPLA4 or LIPE or PNPLA3 or LIPG or AADAC or DAGLA or DAGLB or LIPC or CEL or PNLIP or PNPLA2 or LIPF or PNLIPRP1 or PNLIPRP3 or PNLIPRP2
   Evidence: PMID 11812220, 15224187

13. MAR00682, EC 3.1.1.23
   1-acylglycerol-LD-PS pool + H2O → glycerol + H+ + fatty acid pool  (cytosol)
   Genes: MGLL or ABHD12 or ABHD6
   Evidence: PMID 15272052, 8526865, 889853, 9341166

14. MAR00672, EC 3.1.1.3
   1,2-diacylglycerol-LD-SM pool + H2O → 1-acylglycerol-LD-SM pool + H+ + fatty acid pool  (cytosol)
   Genes: PNPLA4 or LIPE or PNPLA3 or LIPG or AADAC or DAGLA or DAGLB or LIPC or CEL or PNLIP or PNPLA2 or LIPF or PNLIPRP1 or PNLIPRP3 or PNLIPRP2
   Evidence: PMID 11812220, 15224187

15. MAR00684, EC 3.1.1.23
   1-acylglycerol-LD-SM pool + H2O → glycerol + H+ + fatty acid pool  (cytosol)
   Genes: MGLL or ABHD12 or ABHD6
   Evidence: PMID 15272052, 8526865, 889853, 9341166

16. MAR07588, EC 2.3.1.42
   DHAP + acyl-CoA pool → acylglycerone-phosphate + CoA  (cytosol)
   Genes: GNPAT

17. MAR00604, EC 2.7.1.107
   1,2-diacylglycerol-LD-TAG pool + ATP → ADP + H+ + phosphatidate-LD-TAG pool  (cytosol)
   Genes: DGKG or DGKA or DGKD or DGKH or DGKB or DGKQ or DGKZ or DGKE or DGKI or DGKK Closed in the default model.

18. MAR00605, EC 2.3.1.20, 2.3.1.22
   1,2-diacylglycerol-LD-TAG pool + acyl-CoA pool → CoA + TAG-LD pool  (cytosol)
   Genes: DGAT2 or MOGAT3 or MOGAT1 or MOGAT2 or DGAT1
   Evidence: PMID 9789033 Closed in the default model.

19. MAR00665, EC 3.1.1.3
   H2O + TAG-LD pool → 1,2-diacylglycerol-LD-TAG pool + H+ + fatty acid pool  (cytosol)
   Genes: PNPLA4 or LIPE or PNPLA3 or LIPG or AADAC or DAGLA or DAGLB or LIPC or CEL or PNLIP or PNPLA2 or LIPF or PNLIPRP1 or PNLIPRP3 or PNLIPRP2
   Evidence: PMID 11812220, 15224187 Closed in the default model.

20. MAR00667, EC 3.1.1.3
   1,2-diacylglycerol-LD-TAG pool + H2O → 1-acylglycerol-LD-TG1 pool + H+ + fatty acid pool  (cytosol)
   Genes: PNPLA4 or LIPE or PNPLA3 or LIPG or AADAC or DAGLA or DAGLB or LIPC or CEL or PNLIP or PNPLA2 or LIPF or PNLIPRP1 or PNLIPRP3 or PNLIPRP2
   Evidence: PMID 11812220, 15224187

21. MAR00679, EC 3.1.1.23
   1-acylglycerol-LD-TG1 pool + H2O → glycerol + H+ + fatty acid pool  (cytosol)
   Genes: MGLL or ABHD12 or ABHD6
   Evidence: PMID 15272052, 8526865, 889853, 9341166